One subsystem of NT5045 (franciscozorrilla/melanie_screen_GEMs), a genome-scale metabolic model of an organism or community that the file does not name: 7 reactions and 4 genes.
The model file names no subsystems; reactions are grouped by the subsystem or pathway that their identifiers have in BiGG, VMH, KEGG or MetaCyc, so a group may be only a fragment of its pathway.

1. Alpha amylase, EC 3.2.1.1
   Starch → Dextrin  (extracellular space)
   Genes: NZ_NNSR01000063_1_55

2. Arabinose reductase, EC 1.1.1.2, 1.1.1.21
   L-Arabinose + H+ + Nicotinamide adenine dinucleotide phosphate - reduced ⇌ Nicotinamide adenine dinucleotide phosphate + L Arabinitol  (cytosol)

3. Inositol catabolic reactions  lumped
   ATP + 2-Inosose → ADP + Dihydroxyacetone phosphate + 2 H+ + Malonate semialdehyde  (cytosol)
   Genes: NZ_NNSR01000049_1_10

4. Methyl cis aconitase
   2-Methylcitrate ⇌ Methylisocitrate  (cytosol)

5. Maltodextrin glucosidase  dextrin
   2 H2O + Dextrin → 2 D-Glucose  (cytosol)
   Genes: NZ_NNSR01000073_1_94

6. B phosphoglucomutase, EC 5.4.2.6
   Beta D glucose 6 phosphate ⇌ Beta D Glucose 1 phosphate  (cytosol)
   Genes: NZ_NNSR01000073_1_209

7. Salicin 6 phosphate glucohydrolase, EC 3.2.1.86
   H2O + Salicin 6-phosphate → D-Glucose 6-phosphate + 2 Hydroxymethyl phenol  (cytosol)

Subsystem: Carbohydrates and related molecules